AGORA2 Escherichia coli DEC11D: Nitrogen metabolism
Organism: Escherichia coli DEC11D
7 reactions and 6 genes.

1. carbamate hydro-lyase, EC 4.2.1.104
   Cyanate + Water -> Carbamate  (cytosol)
   Genes: BE97_RS20985 or WP_000616241.1
   MetaNetX MNXR17227

2. carbamate hydro-lyase, EC 4.2.1.104
   Carbamate + 2 proton <-> Carbon dioxide + Ammonium  (cytosol)
   Genes: WP_000616241.1 or BE97_RS20985
   MetaNetX MNXR81877

3. Cyanate C-N-lyase
   Cyanate + proton + Bicarbonate <-> Carbamate + Carbon dioxide  (cytosol)
   Genes: BE97_RS20985 or WP_000616241.1

4. NADH:hydroxylamine oxidoreductase
   Water + Nicotinamide adenine dinucleotide + Ammonium <-> 2 proton + Hydroxylamine + Nicotinamide adenine dinucleotide - reduced  (cytosol)
   Genes: BE97_RS18245 or WP_000458817.1

5. nitric oxide dioxygenase, EC 1.14.12.17
   Nicotinamide adenine dinucleotide - reduced + 2 Nitric oxide + 2 O2 -> proton + Nicotinamide adenine dinucleotide + 2 Nitrate  (cytosol)
   Genes: 868189.3.3224_88.peg
   MetaNetX MNXR3849

6. nitric oxide dioxygenase, EC 1.14.12.17
   Nicotinamide adenine dinucleotide phosphate - reduced + 2 Nitric oxide + 2 O2 -> proton + Nicotinamide adenine dinucleotide phosphate + 2 Nitrate  (cytosol)
   Genes: 868189.3.3224_88.peg
   MetaNetX MNXR3850

7. Ureidoglycolate hydrolase, EC 3.5.3.19
   Water + 2 proton + (-)-Ureidoglycolate -> Carbon dioxide + glyoxylate + 2 Ammonium  (cytosol)
   Genes: BE97_RS20210
   MetaNetX MNXR84388